One subsystem of Mergem of Mus musculus translated to metanetx (mergem v1.1.0) (natJimenez/eukaryo_methods), a genome-scale metabolic model of an organism or community that the file does not name: 177 reactions and 56 genes (part 2 of 2).
The model file names no subsystems; reactions are grouped by the subsystem or pathway that their identifiers have in BiGG, VMH, KEGG or MetaCyc, so a group may be only a fragment of its pathway.

96. Very-Long-Chain 3-Oxoacyl Coenzyme A Reductase
   3-Oxo-13-Cis-Eicosenoyl Coenzyme A + H+ + NADPH → 3(S)-Hydroxy-13-Cis-Eicosenoyl Coenzyme A + NADP+  (cytoplasm)
   Genes: 100751291

97. Very-Long-Chain (3R)-3-Hydroxyacyl Coenzyme A Dehydratase
   3(S)-Hydroxy-13-Cis-Eicosenoyl Coenzyme A → Trans,Cis-2,13-Eicosadienoyl Coenzyme A + H2O  (cytoplasm)
   Genes: (100752449) or (100750940) or (100772448) or (100774830) or (100765668)

98. Very-Long-Chain Enoyl Coenzyme A Reductase
   Trans,Cis-2,13-Eicosadienoyl Coenzyme A + H+ + NADPH → 13Z-Eicosenoyl Coenzyme A + NADP+  (cytoplasm)
   Genes: (100761652) or (100767329)

99. Stearoyl Coenzyme A 9-Desaturase
   H+ + NADPH + Oxygen + Stearoyl Coenzyme A (N-C18:0 Coenzyme A) → 9E-Octadecenoic Acid + 2 H2O + NADP+  (cytoplasm)
   Genes: 100750593

100. Stearoyl Coenzyme A 9-Desaturase
   H+ + NADPH + Oxygen + Stearoyl Coenzyme A (N-C18:0 Coenzyme A) → 7Z-Octadecenoyl Coenzyme A + 2 H2O + NADP+  (cytoplasm)
   Genes: 100750593

101. Very-Long-Chain 3-Oxoacyl Coenzyme A Synthase
   7Z-Octadecenoyl Coenzyme A + H+ + Malonyl Coenzyme A → 3-Oxo-9-Cis-Eicosenoyl Coenzyme A + CO2 + CoA  (cytoplasm)
   Genes: (100753555) or (100767465) or (100774858) or (100774317) or (100754940) or (100763438) or (100764278)

102. Very-Long-Chain 3-Oxoacyl Coenzyme A Reductase
   3-Oxo-9-Cis-Eicosenoyl Coenzyme A + H+ + NADPH → 3(S)-Hydroxy-9-Cis-Eicosenoyl Coenzyme A + NADP+  (cytoplasm)
   Genes: 100751291

103. Very-Long-Chain (3R)-3-Hydroxyacyl Coenzyme A Dehydratase
   3(S)-Hydroxy-9-Cis-Eicosenoyl Coenzyme A → Trans,Cis-2,9-Eicosadienoyl Coenzyme A + H2O  (cytoplasm)
   Genes: (100752449) or (100750940) or (100772448) or (100774830) or (100765668)

104. Very-Long-Chain Enoyl Coenzyme A Reductase
   Trans,Cis-2,9-Eicosadienoyl Coenzyme A + H+ + NADPH → 9Z-Eicosenoyl Coenzyme A + NADP+  (cytoplasm)
   Genes: (100761652) or (100767329)

105. Very-Long-Chain 3-Oxoacyl Coenzyme A Synthase
   H+ + Malonyl Coenzyme A + Cis-15-Tetracosenoyl Coenzyme A → 3-Oxo-Hexacosenoyl Coenzyme A + CO2 + CoA  (cytoplasm)
   Genes: (100753555) or (100767465) or (100774858) or (100774317) or (100754940) or (100763438) or (100764278)

106. Very-Long-Chain 3-Oxoacyl Coenzyme A Reductase
   3-Oxo-Hexacosenoyl Coenzyme A + H+ + NADPH → 3(S)-Hydroxy-Hexacosenoyl Coenzyme A + NADP+  (cytoplasm)
   Genes: 100751291

107. Very-Long-Chain (3R)-3-Hydroxyacyl Coenzyme A Dehydratase
   3(S)-Hydroxy-Hexacosenoyl Coenzyme A → Trans,Cis-2,17-Hexacosadienoyl Coenzyme A + H2O  (cytoplasm)
   Genes: (100752449) or (100750940) or (100772448) or (100774830) or (100765668)

108. Very-Long-Chain Enoyl Coenzyme A Reductase
   Trans,Cis-2,17-Hexacosadienoyl Coenzyme A + H+ + NADPH → 17Z-Hexacosenoyl Coenzyme A + NADP+  (cytoplasm)
   Genes: (100761652) or (100767329)

109. HMR 2359
   H+ + NADPH + Oxygen + Octadecenoyl Coenzyme A (N-C18:1 Coenzyme A) → 2 H2O + (6Z,9Z)-Octadecadienoyl Coenzyme A + NADP+  (cytoplasm)
   Genes: (100757464) or (100773095) or (100757171)

110. Linoleoyl Coenzyme A, Ferrocytochrome B5:Oxygen Oxidoreductase (6, 7 Cis-Dehydrogenating)
   H+ + Linoleic Coenzyme A + NADPH + Oxygen → 2 H2O + Gamma-Linolenoyl Coenzyme A + NADP+  (cytoplasm)
   Genes: (100757464) or (100773095) or (100757171)

111. HMR 2380
   Dihomo-Gamma-Linolenyl Coenzyme A + H+ + NADPH + Oxygen → Arachidonoyl Coenzyme A + 2 H2O + NADP+  (cytoplasm)
   Genes: (100757464) or (100773095) or (100757171)

112. Very-Long-Chain 3-Oxoacyl Coenzyme A Synthase
   Adrenoyl Coenzyme A + H+ + Malonyl Coenzyme A → 3-Oxo-Tetracosa-9,12,15,18-All-Cis-Tetraenoyl Coenzyme A + CO2 + CoA  (cytoplasm)
   Genes: (100753555) or (100767465) or (100774858) or (100774317) or (100754940) or (100763438) or (100764278)

113. HMR 2472
   H+ + Alpha-Linolenoyl Coenzyme A + NADPH + Oxygen → 2 H2O + NADP+ + Stearidonoyl Coenzyme A  (cytoplasm)
   Genes: (100757464) or (100773095) or (100757171)

114. HMR 2484
   (8Z,11Z,14Z,17Z)-Eicosatetraenoyl Coenzyme A + H+ + NADPH + Oxygen → 2 H2O + NADP+ + Eicosa-5,8,11,14,17-All-Cis-Pentaenoyl Coenzyme A  (cytoplasm)
   Genes: (100757464) or (100773095) or (100757171)

115. Very-Long-Chain 3-Oxoacyl Coenzyme A Synthase
   H+ + Alpha-Linolenoyl Coenzyme A + Malonyl Coenzyme A → 3-Oxoeicosa-Cis,Cis,Cis-11,14,17-Trienoyl Coenzyme A + CO2 + CoA  (cytoplasm)
   Genes: (100753555) or (100767465) or (100774858) or (100774317) or (100754940) or (100763438) or (100764278)

116. Very-Long-Chain 3-Oxoacyl Coenzyme A Reductase
   3-Oxoeicosa-Cis,Cis,Cis-11,14,17-Trienoyl Coenzyme A + H+ + NADPH → (3S)-Hydroxy-Eicosa-Cis,Cis,Cis-11,14,17-Trienoyl Coenzyme A + NADP+  (cytoplasm)
   Genes: 100751291

117. Very-Long-Chain (3R)-3-Hydroxyacyl Coenzyme A Dehydratase
   (3S)-Hydroxy-Eicosa-Cis,Cis,Cis-11,14,17-Trienoyl Coenzyme A → Trans,Cis,Cis,Cis-2,11,14,17-Eicosatetraenoyl Coenzyme A + H2O  (cytoplasm)
   Genes: (100752449) or (100750940) or (100772448) or (100774830) or (100765668)

118. Very-Long-Chain Enoyl Coenzyme A Reductase
   Trans,Cis,Cis,Cis-2,11,14,17-Eicosatetraenoyl Coenzyme A + H+ + NADPH → 11Z,14Z,17Z-Eicosatrienoyl Coenzyme A + NADP+  (cytoplasm)
   Genes: (100761652) or (100767329)

119. Prostaglandin-Endoperoxide Synthase
   H+ + NADPH + 2 Oxygen + Timnodonic Acid C20:5, N-3 → Prostaglandin H3 + H2O + NADP+  (cytoplasm)
   Genes: (100751220) or (100770867) or (100770447)

120. Long-Chain-Fatty-Acid Coenzyme A Ligase
   ATP + CoA + Dodecanoic Acid → AMP + Lauroyl Coenzyme A + Diphosphate  (endoplasmic_reticulum)
   Genes: (100760496) or (100754767) or (100752583) or (100773126) or (100754190) or (100751492) or (100762894) or (100773264)

121. Long-Chain-Fatty-Acid Coenzyme A Ligase
   Tridecanoic Acid + ATP + CoA → Tridecanoyl Coenzyme A + AMP + Diphosphate  (endoplasmic_reticulum)
   Genes: (100760496) or (100754767) or (100752583) or (100773126) or (100754190) or (100751492) or (100762894) or (100773264)

122. Long-Chain-Fatty-Acid Coenzyme A Ligase
   ATP + CoA + Tetradecanoic Acid → AMP + Diphosphate + Myristoyl Coenzyme A  (endoplasmic_reticulum)
   Genes: (100760496) or (100754767) or (100752583) or (100773126) or (100754190) or (100751492) or (100762894) or (100773264)

123. Long-Chain-Fatty-Acid Coenzyme A Ligase
   5Z-Tetradecenoic Acid + ATP + CoA → 5Z-Tetradecenoyl Coenzyme A + AMP + Diphosphate  (endoplasmic_reticulum)
   Genes: (100760496) or (100754767) or (100752583) or (100773126) or (100754190) or (100751492) or (100762894) or (100773264)

124. Long-Chain-Fatty-Acid Coenzyme A Ligase
   ATP + CoA + 9E-Tetradecenoic Acid (N-C14:1) → 9E-Tetradecenoyl Coenzyme A + AMP + Diphosphate  (endoplasmic_reticulum)
   Genes: (100760496) or (100754767) or (100752583) or (100773126) or (100754190) or (100751492) or (100762894) or (100773264)

125. Long-Chain-Fatty-Acid Coenzyme A Ligase
   7Z-Tetradecenoic Acid + ATP + CoA → Cis-Myrist-7-Enoyl Coenzyme A + AMP + Diphosphate  (endoplasmic_reticulum)
   Genes: (100760496) or (100754767) or (100752583) or (100773126) or (100754190) or (100751492) or (100762894) or (100773264)

126. Long-Chain-Fatty-Acid Coenzyme A Ligase
   ATP + CoA + Pentadecanoic Acid → AMP + Diphosphate + Pentadecanoyl Coenzyme A  (endoplasmic_reticulum)
   Genes: (100760496) or (100754767) or (100752583) or (100773126) or (100754190) or (100751492) or (100762894) or (100773264)

127. Long-Chain-Fatty-Acid Coenzyme A Ligase
   7Z-Hexadecenoic Acid + ATP + CoA → 7Z-Hexadecenoyl Coenzyme A + AMP + Diphosphate  (endoplasmic_reticulum)
   Genes: (100760496) or (100754767) or (100752583) or (100773126) or (100754190) or (100751492) or (100762894) or (100773264)

128. Long-Chain-Fatty-Acid Coenzyme A Ligase
   ATP + CoA + Margaric Acid → AMP + Heptadecanoyl Coenzyme A + Diphosphate  (endoplasmic_reticulum)
   Genes: (100760496) or (100754767) or (100752583) or (100773126) or (100754190) or (100751492) or (100762894) or (100773264)

129. Long-Chain-Fatty-Acid Coenzyme A Ligase
   10Z-Heptadecenoic Acid + ATP + CoA → 10Z-Heptadecenoyl Coenzyme A + AMP + Diphosphate  (endoplasmic_reticulum)
   Genes: (100760496) or (100754767) or (100752583) or (100773126) or (100754190) or (100751492) or (100762894) or (100773264)

130. Long-Chain-Fatty-Acid Coenzyme A Ligase
   9Z-Heptadecenoic Acid + ATP + CoA → 9Z-Heptadecenoyl Coenzyme A + AMP + Diphosphate  (endoplasmic_reticulum)
   Genes: (100760496) or (100754767) or (100752583) or (100773126) or (100754190) or (100751492) or (100762894) or (100773264)

131. Long-Chain-Fatty-Acid Coenzyme A Ligase
   ATP + CoA + (9E)-Octadecenoic Acid → 9E-Octadecenoic Acid + AMP + Diphosphate  (endoplasmic_reticulum)
   Genes: (100760496) or (100754767) or (100752583) or (100773126) or (100754190) or (100751492) or (100762894) or (100773264)

132. Long-Chain-Fatty-Acid Coenzyme A Ligase
   13Z-Octadecenoic Acid + ATP + CoA → 13Z-Octadecenoyl Coenzyme A + AMP + Diphosphate  (endoplasmic_reticulum)
   Genes: (100760496) or (100754767) or (100752583) or (100773126) or (100754190) or (100751492) or (100762894) or (100773264)

133. Long-Chain-Fatty-Acid Coenzyme A Ligase
   ATP + CoA + Vaccenic Acid → AMP + Diphosphate + 11Z-Octadecenoyl Coenzyme A  (endoplasmic_reticulum)
   Genes: (100760496) or (100754767) or (100752583) or (100773126) or (100754190) or (100751492) or (100762894) or (100773264)

134. Long-Chain-Fatty-Acid Coenzyme A Ligase
   ATP + CoA + Linoelaidic Acid (All Trans C18:2) → AMP + (6Z,9Z)-Octadecadienoyl Coenzyme A + Diphosphate  (endoplasmic_reticulum)
   Genes: (100760496) or (100754767) or (100752583) or (100773126) or (100754190) or (100751492) or (100762894) or (100773264)

135. Long-Chain-Fatty-Acid Coenzyme A Ligase
   Nonadecanoic Acid + ATP + CoA → Nonadecanoyl Coenzyme A + AMP + Diphosphate  (endoplasmic_reticulum)
   Genes: (100760496) or (100754767) or (100752583) or (100773126) or (100754190) or (100751492) or (100762894) or (100773264)

136. Long-Chain-Fatty-Acid Coenzyme A Ligase
   Arachidic Acid + ATP + CoA → AMP + Arachidoyl Coenzyme A + Diphosphate  (endoplasmic_reticulum)
   Genes: (100760496) or (100754767) or (100752583) or (100773126) or (100754190) or (100751492) or (100762894) or (100773264)

137. Long-Chain-Fatty-Acid Coenzyme A Ligase
   11-Cis-Eicosenoate + ATP + CoA → 11Z-Eicosenoyl Coenzyme A + AMP + Diphosphate  (endoplasmic_reticulum)
   Genes: (100760496) or (100754767) or (100752583) or (100773126) or (100754190) or (100751492) or (100762894) or (100773264)

138. Long-Chain-Fatty-Acid Coenzyme A Ligase
   13Z-Eicosenoic Acid + ATP + CoA → 13Z-Eicosenoyl Coenzyme A + AMP + Diphosphate  (endoplasmic_reticulum)
   Genes: (100760496) or (100754767) or (100752583) or (100773126) or (100754190) or (100751492) or (100762894) or (100773264)

139. Long-Chain-Fatty-Acid Coenzyme A Ligase
   9Z-Eicosenoic Acid + ATP + CoA → 9Z-Eicosenoyl Coenzyme A + AMP + Diphosphate  (endoplasmic_reticulum)
   Genes: (100760496) or (100754767) or (100752583) or (100773126) or (100754190) or (100751492) or (100762894) or (100773264)

140. Long-Chain-Fatty-Acid Coenzyme A Ligase
   8Z,11Z-Eicosadienoic Acid + ATP + CoA → 8Z,11Z-Eicosadienoyl Coenzyme A + AMP + Diphosphate  (endoplasmic_reticulum)
   Genes: (100760496) or (100754767) or (100752583) or (100773126) or (100754190) or (100751492) or (100762894) or (100773264)

141. Long-Chain-Fatty-Acid Coenzyme A Ligase
   5Z,8Z,11Z-Eicosatrienoic Acid + ATP + CoA → 5Z,8Z,11Z-Eicosatrienoyl Coenzyme A + AMP + H+ + Diphosphate  (endoplasmic_reticulum)
   Genes: (100760496) or (100754767) or (100752583) or (100773126) or (100754190) or (100751492) or (100762894) or (100773264)

142. Long-Chain-Fatty-Acid Coenzyme A Ligase
   Heneicosanoic Acid + ATP + CoA → Heneicosanoyl Coenzyme A + AMP + Diphosphate  (endoplasmic_reticulum)
   Genes: (100760496) or (100754767) or (100752583) or (100773126) or (100754190) or (100751492) or (100762894) or (100773264)

143. Long-Chain-Fatty-Acid Coenzyme A Ligase
   ATP + CoA + Docosanoic Acid → AMP + Docosanoyl Coenzyme A + Diphosphate  (endoplasmic_reticulum)
   Genes: (100760496) or (100754767) or (100752583) or (100773126) or (100754190) or (100751492) or (100762894) or (100773264)

144. Long-Chain-Fatty-Acid Coenzyme A Ligase
   ATP + CoA + 13-Docosenoate → Docosenoyl Coenzyme A + AMP + Diphosphate  (endoplasmic_reticulum)
   Genes: (100760496) or (100754767) or (100752583) or (100773126) or (100754190) or (100751492) or (100762894) or (100773264)

145. Long-Chain-Fatty-Acid Coenzyme A Ligase
   11Z-Docosenoic Acid + ATP + CoA → 11Z-Docosenoyl Coenzyme A + AMP + Diphosphate  (endoplasmic_reticulum)
   Genes: (100760496) or (100754767) or (100752583) or (100773126) or (100754190) or (100751492) or (100762894) or (100773264)

146. Long-Chain-Fatty-Acid Coenzyme A Ligase
   Tricosanoic Acid + ATP + CoA → Tricosanoyl Coenzyme A + AMP + Diphosphate  (endoplasmic_reticulum)
   Genes: (100760496) or (100754767) or (100752583) or (100773126) or (100754190) or (100751492) or (100762894) or (100773264)

147. Long-Chain-Fatty-Acid Coenzyme A Ligase
   ATP + CoA + Lignocerate → AMP + Diphosphate + Tetracosanoyl Coenzyme A  (endoplasmic_reticulum)
   Genes: (100760496) or (100754767) or (100752583) or (100773126) or (100754190) or (100751492) or (100762894) or (100773264)

148. Long-Chain-Fatty-Acid Coenzyme A Ligase
   ATP + CoA + Nervonic Acid → AMP + Cis-15-Tetracosenoyl Coenzyme A + Diphosphate  (endoplasmic_reticulum)
   Genes: (100760496) or (100754767) or (100752583) or (100773126) or (100754190) or (100751492) or (100762894) or (100773264)

149. Long-Chain-Fatty-Acid Coenzyme A Ligase
   ATP + CoA + Cerotic Acid → AMP + Hexacosanoyl Coenzyme A + Diphosphate  (endoplasmic_reticulum)
   Genes: (100760496) or (100754767) or (100752583) or (100773126) or (100754190) or (100751492) or (100762894) or (100773264)

150. Long-Chain-Fatty-Acid Coenzyme A Ligase
   17Z-Hexacosenoic Acid + ATP + CoA → 17Z-Hexacosenoyl Coenzyme A + AMP + Diphosphate  (endoplasmic_reticulum)
   Genes: (100760496) or (100754767) or (100752583) or (100773126) or (100754190) or (100751492) or (100762894) or (100773264)

151. Long-Chain-Fatty-Acid Coenzyme A Ligase
   ATP + CoA + Stearidonic Acid C18:4, N-3 → AMP + Diphosphate + Stearidonoyl Coenzyme A  (endoplasmic_reticulum)
   Genes: (100760496) or (100754767) or (100752583) or (100773126) or (100754190) or (100751492) or (100762894) or (100773264)

152. Long-Chain-Fatty-Acid Coenzyme A Ligase
   ATP + CoA + Omega-3-Arachidonic Acid → AMP + (8Z,11Z,14Z,17Z)-Eicosatetraenoyl Coenzyme A + Diphosphate  (endoplasmic_reticulum)
   Genes: (100760496) or (100754767) or (100752583) or (100773126) or (100754190) or (100751492) or (100762894) or (100773264)

153. Long-Chain-Fatty-Acid Coenzyme A Ligase
   ATP + Docosapentaenoic Acid + CoA → AMP + Docosa-7,10,13,16,19-All-Cis-Pentaenoyl Coenzyme A + Diphosphate  (endoplasmic_reticulum)
   Genes: (100760496) or (100754767) or (100752583) or (100773126) or (100754190) or (100751492) or (100762894) or (100773264)

154. Long-Chain-Fatty-Acid Coenzyme A Ligase
   ATP + CoA + 9Z,12Z,15Z,18Z,21Z-Tetracosapentaenoic Acid → AMP + Diphosphate + (9Z,12Z,15Z,18Z,21Z)-Tetracosapentaenoyl Coenzyme A  (endoplasmic_reticulum)
   Genes: (100760496) or (100754767) or (100752583) or (100773126) or (100754190) or (100751492) or (100762894) or (100773264)

155. Long-Chain-Fatty-Acid Coenzyme A Ligase
   ATP + CoA + Cervonic Acid, C22:6 N-3 → AMP + Cervonyl Coenzyme A + Diphosphate  (endoplasmic_reticulum)
   Genes: (100760496) or (100754767) or (100752583) or (100773126) or (100754190) or (100751492) or (100762894) or (100773264)

156. Long-Chain-Fatty-Acid Coenzyme A Ligase
   11Z,14Z,17Z-Eicosatrienoic Acid + ATP + CoA → 11Z,14Z,17Z-Eicosatrienoyl Coenzyme A + AMP + Diphosphate  (endoplasmic_reticulum)
   Genes: (100760496) or (100754767) or (100752583) or (100773126) or (100754190) or (100751492) or (100762894) or (100773264)

157. Long-Chain-Fatty-Acid Coenzyme A Ligase
   13Z,16Z,19Z-Docosatrienoic Acid + ATP + CoA → 13Z,16Z,19Z-Docosatrienoyl Coenzyme A + AMP + Diphosphate  (endoplasmic_reticulum)
   Genes: (100760496) or (100754767) or (100752583) or (100773126) or (100754190) or (100751492) or (100762894) or (100773264)

158. Long-Chain-Fatty-Acid Coenzyme A Ligase
   ATP + CoA + Dihomo-Gamma-Linolenate → AMP + Dihomo-Gamma-Linolenyl Coenzyme A + Diphosphate  (endoplasmic_reticulum)
   Genes: (100760496) or (100754767) or (100752583) or (100773126) or (100754190) or (100751492) or (100762894) or (100773264)

159. Long-Chain-Fatty-Acid Coenzyme A Ligase
   Adrenic Acid + ATP + CoA → Adrenoyl Coenzyme A + AMP + Diphosphate  (endoplasmic_reticulum)
   Genes: (100760496) or (100754767) or (100752583) or (100773126) or (100754190) or (100751492) or (100762894) or (100773264)

160. Long-Chain-Fatty-Acid Coenzyme A Ligase
   ATP + CoA + 9Z,12Z,15Z,18Z-Tetracosatetraenoic Acid → AMP + Diphosphate + (9Z,12Z,15Z,18Z)-Tetracosatetraenoyl Coenzyme A  (endoplasmic_reticulum)
   Genes: (100760496) or (100754767) or (100752583) or (100773126) or (100754190) or (100751492) or (100762894) or (100773264)

161. Long-Chain-Fatty-Acid Coenzyme A Ligase
   ATP + CoA + (4Z,7Z,10Z,13Z,16Z)-Docosa-4,7,10,13,16-Pentaenoic Acid → AMP + (4Z,7Z,10Z,13Z,16Z)-Docosapentaenoyl Coenzyme A + Diphosphate  (endoplasmic_reticulum)
   Genes: (100760496) or (100754767) or (100752583) or (100773126) or (100754190) or (100751492) or (100762894) or (100773264)

162. Long-Chain-Fatty-Acid Coenzyme A Ligase
   11Z,14Z-Eicosadienoic Acid + ATP + CoA → (11Z,14Z)-Icosadienoyl Coenzyme A + AMP + Diphosphate  (endoplasmic_reticulum)
   Genes: (100760496) or (100754767) or (100752583) or (100773126) or (100754190) or (100751492) or (100762894) or (100773264)

163. Long-Chain-Fatty-Acid Coenzyme A Ligase
   13Z,16Z-Docosadienoic Acid + ATP + CoA → 13Z,16Z-Docosadienoyl Coenzyme A + AMP + Diphosphate  (endoplasmic_reticulum)
   Genes: (100760496) or (100754767) or (100752583) or (100773126) or (100754190) or (100751492) or (100762894) or (100773264)

164. 2, 4-Dienoyl Coenzyme A Reductase (NADPH)
   2-Trans-Cis,Cis,Cis,Cis-4,8,11,14-Eicosapentaenoyl Coenzyme A + H+ + NADPH → Trans-3-Cis-8,11,14-Eicosatetraenoyl Coenzyme A + NADP+  (mitochondrion)
   Genes: (100753128) or (100759323)

165. Dodecenoyl Coenzyme A Isomerase
   Trans-3-Cis-8,11,14-Eicosatetraenoyl Coenzyme A → Trans-2-Cis,Cis,Cis-8,11,14-Eicosatetraenoyl Coenzyme A  (mitochondrion)
   Genes: (100768055) or (100774222) or (100763456)

166. Enoyl Coenzyme A Hydratase
   Trans-2-Cis,Cis,Cis-8,11,14-Eicosatetraenoyl Coenzyme A + H2O → 3(S)-Hydroxy-Dihomo-Gama-Linolenoyl Coenzyme A  (mitochondrion)
   Genes: (100757947) or (100754654)

167. 3-Hydroxyacyl Coenzyme A Dehydrogenase
   3(S)-Hydroxy-Dihomo-Gama-Linolenoyl Coenzyme A + NAD+ → 3-Oxo-Dihomo-Gama-Linolenoyl Coenzyme A + H+ + NADH  (mitochondrion)
   Genes: (100757689) or (100757947) or (100761491)

168. Acetyl Coenzyme A C-Acyltransferase
   3-Oxo-Dihomo-Gama-Linolenoyl Coenzyme A + CoA → Acetyl Coenzyme A + Gamma-Linolenoyl Coenzyme A  (mitochondrion)
   Genes: (100757947) or (100758239) or (100765829)

169. Medium-Chain Acyl Coenzyme A Dehydrogenase
   FAD + Gamma-Linolenoyl Coenzyme A → 2E,6Z,9Z,12Z-Octadecatetraenoyl Coenzyme A + FADH2  (mitochondrion)
   Genes: (100767527) or (100759026) or (100763159) or (100770943)

170. Enoyl Coenzyme A Hydratase
   2E,6Z,9Z,12Z-Octadecatetraenoyl Coenzyme A + H2O → 3(S)-Hydroxy-6Z,9Z,12Z-Octadecatrienoyl Coenzyme A  (mitochondrion)
   Genes: (100757947) or (100754654)

171. 3-Hydroxyacyl Coenzyme A Dehydrogenase
   3(S)-Hydroxy-6Z,9Z,12Z-Octadecatrienoyl Coenzyme A + NAD+ ⇌ 3-Oxo-6Z,9Z,12Z-Octadecatrienoyl Coenzyme A + H+ + NADH  (mitochondrion)
   Genes: (100757689) or (100757947) or (100761491)

172. Acetyl Coenzyme A C-Acyltransferase
   4Z,7Z,10Z-Hexadecatrienoyl Coenzyme A + Acetyl Coenzyme A ⇌ 3-Oxo-6Z,9Z,12Z-Octadecatrienoyl Coenzyme A + CoA  (mitochondrion)
   Genes: (100757947) or (100758239) or (100765829)

173. Acetyl Coa carboxylase  mitochondrial, EC 6.4.1.2
   Acetyl Coenzyme A + ATP + Bicarbonate → ADP + H+ + Malonyl Coenzyme A + Orthophosphate  (mitochondrion)
   Genes: 100753124

174. Medium-Chain Acyl Coenzyme A Dehydrogenase
   Dihomo-Gamma-Linolenyl Coenzyme A + FAD → Trans-2-Cis,Cis,Cis-8,11,14-Eicosatetraenoyl Coenzyme A + FADH2  (mitochondrion)
   Genes: (100767527) or (100759026) or (100763159) or (100770943)

175. Medium-Chain Acyl Coenzyme A Dehydrogenase
   4Z,7Z,10Z-Hexadecatrienoyl Coenzyme A + Oxygen → 2E,4Z,7Z,10Z-Hexadecatetraenoyl Coenzyme A + Hydrogen Peroxide  (mitochondrion)
   Genes: (100767527) or (100759026) or (100763159) or (100770943)

176. 2, 4-Dienoyl Coenzyme A Reductase (NADPH)
   2E,4Z,7Z,10Z-Hexadecatetraenoyl Coenzyme A + H+ + NADPH ⇌ 3Z,7Z,10Z-Hexadecatrienoyl Coenzyme A + NADP+  (mitochondrion)
   Genes: (100753128) or (100759323)

177. Long-Chain-Fatty-Acid Coenzyme A Ligase
   ATP + CoA + Octadecanoate (N-C18:0) → AMP + Diphosphate + Stearoyl Coenzyme A (N-C18:0 Coenzyme A)  (endoplasmic_reticulum)
   Genes: (100760496) or (100754767) or (100773433 and 100772859) or (100752583) or (100773126) or (100754190) or (100751492) or (100762894) or (100773433) or (100773264)

Subsystem: Fatty acid synthesis